BF (cumbof/muODE): 2-carboxy-1,4-naphthoquinol biosynthesis
Organism: an organism or community that the file does not name
5 reactions and 3 genes.

reaction | equation | compartment | EC | gene rule | PMID
O-Succinylbenzoyl-CoA 1,4-dihydroxy-2-naphthoate-lyase | Succinylbenzoyl-CoA → CoA + 1-4-Dihydroxy-2-naphthoate | cytosol | 4.1.3.36 | CR626927_1_1232 | -
menaquinone biosynthesis protein-related | H+ + 2-Oxoglutarate + Isochorismate → CO2 + Pyruvate + SHCHC | cytosol | 2.2.1.9 | - | -
(1R,6R)-6-hydroxy-2-succinylcyclohexa-2,4-diene-1-carboxylate hydrolyase (2-succinylbenzoate-forming) | SHCHC → H2O + Succinylbenzoate | cytosol | 4.2.1.113 | CR626927_1_1233 | -
4-(2-carboxyphenyl)-4-oxobutanoyl-CoA dehydratase (cyclizing) | H+ + Succinylbenzoyl-CoA → H2O + 1,4-Dihydroxy-2-naphthoyl-CoA | cytosol | 4.1.3.36 | CR626927_1_1232 | -
2-succinyl-5-enolpyruvyl-6-hydroxy-3-cyclohexene-1-carboxylate synthase | H+ + 2-Oxoglutarate + Isochorismate → CO2 + 2-Succinyl-5-enolpyruvyl-6-hydroxy-3-cyclohexene-1-carboxylate | cytosol | 2.2.1.9 | CR626927_1_1230 | -